Methionine Metabolism in Escherichia coli str. K-12 substr. MG1655
Subsystem of OGlcnModel (HelgeMonsson/MasterThesis), a genome-scale metabolic model of Escherichia coli str. K-12 substr. MG1655. It holds 19 reactions and 20 genes.
The model file names no subsystems; reactions are grouped by the subsystem or pathway that their identifiers have in BiGG, VMH, KEGG or MetaCyc, so a group may be only a fragment of its pathway.

reaction | equation | compartment | EC | gene rule | PMID
HSST: Homoserine O-succinyltransferase | L-Homoserine + Succinyl-CoA -> CoA + O-Succinyl-L-homoserine | cytosol | 2.3.1.46 | metA | -
SHSL1: O-succinylhomoserine lyase (L-cysteine) | L-Cysteine + O-Succinyl-L-homoserine -> L-Cystathionine + H+ + Succinate | cytosol | 2.5.1.48 | metB | -
CYSTL: Cystathionine b-lyase | L-Cystathionine + H2O -> L-Homocysteine + Ammonium + Pyruvate | cytosol | 4.4.1.8 | metC or malY | -
HCYSMT: Homocysteine S-methyltransferase | S-Adenosyl-L-methionine + L-Homocysteine -> S-Adenosyl-L-homocysteine + H+ + L-Methionine | cytosol | 2.1.1, 2.1.1.10 | mmuM | -
AHCYSNS: S-adenosylhomocysteine nucleosidase | S-Adenosyl-L-homocysteine + H2O -> Adenine + S-Ribosyl-L-homocysteine | cytosol | 3.2.2.9 | mtn | -
RHCCE: S-ribosylhomocysteine cleavage enzyme | S-Ribosyl-L-homocysteine -> 4,5-dihydroxy-2,3-pentanedione + L-Homocysteine | cytosol | 4.4.1.21 | luxS | -
AI2K: Autoinducer-2 kinase | ATP + 4,5-dihydroxy-2,3-pentanedione -> ADP + (4S)-4-hydroxy-5-phosphonooxypentane-2,3-dione + H+ | cytosol | - | lsrK | -
PAI2I: Phospho-AI-2 isomerase | (4S)-4-hydroxy-5-phosphonooxypentane-2,3-dione -> 3-hydroxy-5-phosphonooxypentane-2,4-dione | cytosol | - | lsrG | -
PAI2T: 3-hydroxy-2,4-pentadione 5-phosphate thiolase | CoA + 3-hydroxy-5-phosphonooxypentane-2,4-dione -> Acetyl-CoA + Dihydroxyacetone phosphate | cytosol | - | lsrF | -
METNA: L-amino acid N-acyltransferase | Acetyl-CoA + L-Methionine <-> N-Acetylmethionine + CoA + H+ | cytosol | - | mnaT | -
DHPTDCs2: 4,5-dihydroxy-2,3-pentanedione cyclization (spontaneous) | 4,5-dihydroxy-2,3-pentanedione -> (2R,4S)-2-methyl-2,4-dihydroxydihydrofuran-3-one | cytosol | - | none (spontaneous) | -
MTHTHFSs: (2R,4S)-2-methyl-2,3,3,4-tetrahydroxytetrahydrofuran synthesis (spontaneous) | H2O + (2R,4S)-2-methyl-2,4-dihydroxydihydrofuran-3-one -> (2R,4S)-2-methyl-2,3,3,4-tetrahydroxytetrahydrofuran | cytosol | - | none (spontaneous) | -
HCYSMT2: Homocysteine Methyltransferase | L-Homocysteine + S-Methyl-L-methionine -> H+ + 2 L-Methionine | cytosol | 2.1.1.10 | mmuM | -
METAT: Methionine adenosyltransferase | ATP + H2O + L-Methionine -> S-Adenosyl-L-methionine + Phosphate + Diphosphate | cytosol | 2.5.1.6 | metK | -
METOX1s: Methionine oxidation (spontaneous) | Hydrogen peroxide + L-Methionine -> H2O + L-Methionine Sulfoxide | cytosol | - | none (spontaneous) | -
METSOXR1: L-methionine-S-oxide reductase | L-Methionine Sulfoxide + Reduced thioredoxin -> H2O + L-Methionine + Oxidized thioredoxin | cytosol | 1.8.4.13, 1.8.4.14 | (trxC and msrA) or (trxA and msrA) or (bisC and trxC) or (bisC and trxA) | -
METOX2s: Methionine oxidation 2 (spontaneous) | Hydrogen peroxide + L-Methionine -> H2O + L-methionine-R-sulfoxide | cytosol | - | none (spontaneous) | -
METSOXR2: L-methionine-R-sulfoxide reductase | L-methionine-R-sulfoxide + Reduced thioredoxin -> H2O + L-Methionine + Oxidized thioredoxin | cytosol | 1.8.4.14 | (trxC and msrB) or (trxA and msrB) or (msrC and trxA) or (msrC and trxC) | -
METS: Methionine synthase | 5-Methyltetrahydrofolate + L-Homocysteine -> H+ + L-Methionine + 5,6,7,8-Tetrahydrofolate | cytosol | 2.1.1.13 | metH or metE | -